Phenylalanine, tyrosine and tryptophan biosynthesis in Homo sapiens
Subsystem of blankName (saracardoso/Metabolic_Models), a genome-scale metabolic model of Homo sapiens. It holds 106 reactions and 109 genes.

- O2 + phenylalanine + tetrahydrobiopterin => dihydrobiopterin + H2O + tyrosine in the cytosol. MAR03940 (EC 1.14.16.1), encoded by PAH. PMID 3298976, 4074362. Closed in the default model.
- O2 + tetrahydrobiopterin + tyrosine => dihydrobiopterin + H2O + L-dopa in the cytosol. MAR06728 (EC 1.14.16.2), encoded by TH. Closed in the default model.
- L-dopa + SAM => 3-O-methyldopa + H+ + SAH in the cytosol. MAR06730 (EC 2.1.1.6), encoded by COMT or LRRC51 or TOMT. PMID 12075857.
- H+ + L-dopa => CO2 + dopamine in the cytosol. MAR06731 (EC 4.1.1.28), encoded by DDC.
- H2O + salsolinol-1-carboxylate <=> dopamine + pyruvate in the cytosol. MAR06738, no gene assigned. PMID 10556560, 10556560, 8891914, 8891914, 8891914, 10556560.
- ascorbate + dopamine + O2 => dehydroascorbic acid + H2O + noradrenaline in the cytosol. MAR06741 (EC 1.14.17.1), encoded by DBH.
- 4,6,7-trihydroxy-1,2,3,4-tetrahydroisoquinoline + H2O <=> formaldehyde + noradrenaline in the cytosol. MAR06742, no gene assigned. PMID 8891913.
- noradrenaline + SAM => adrenaline + H+ + SAH in the cytosol. MAR06743 (EC 2.1.1.28), encoded by PNMT. Closed in the default model.
- adrenaline + H2O + O2 => 3,4-dihydroxymandelaldehyde + H2O2 + methylamine in the cytosol. MAR06745 (EC 1.4.3.4), encoded by MAOB or MAOA.
- 3,4-dihydroxymandelaldehyde + H2O + NAD+ => 3,4-dihydroxymandelate + 2 H+ + NADH in the cytosol. MAR06753 (EC 1.2.1.5), encoded by ALDH3B1 or ALDH3A1 or ALDH3B2 or ALDH1A3. PMID 10424772, 11958479, 3466164.
- 3,4-dihydroxymandelate + SAM <=> H+ + SAH + vanillylmandelate in the cytosol. MAR06755 (EC 2.1.1.6), encoded by COMT or LRRC51 or TOMT.
- 3,4-dihydroxymandelaldehyde + H2O + NADP+ => 3,4-dihydroxymandelate + 2 H+ + NADPH in the cytosol. MAR06754 (EC 1.2.1.5), encoded by ALDH3B1 or ALDH3A1 or ALDH3B2 or ALDH1A3. PMID 11790142, 12604221. Closed in the default model.
- 3,4-dihydroxymandelaldehyde + H+ + NADH <=> 3,4-dihydroxyphenylethyleneglycol + NAD+ in the cytosol. MAR06756 (EC 1.1.1.1), encoded by ADHFE1 or ADH6 or ADH1A or ADH7 or ADH1B or ADH5 or ADH4 or ADH1C.
- adrenaline + SAM => H+ + L-metanephrine + SAH in the cytosol. MAR06746 (EC 2.1.1.6), encoded by COMT or LRRC51 or TOMT.
- H2O + L-metanephrine + O2 => 3-methoxy-4-hydroxyphenylglycolaldehyde + H2O2 + methylamine in the cytosol. MAR06747 (EC 1.4.3.4), encoded by MAOB or MAOA. Closed in the default model.
- 3-methoxy-4-hydroxyphenylglycolaldehyde + H2O + NAD+ => 2 H+ + NADH + vanillylmandelate in the cytosol. MAR06748 (EC 1.2.1.5), encoded by ALDH3B1 or ALDH3A1 or ALDH3B2 or ALDH1A3. PMID 17379813, 18621017. Closed in the default model.
- 3-methoxy-4-hydroxyphenylglycolaldehyde + H2O + NADP+ => 2 H+ + NADPH + vanillylmandelate in the cytosol. MAR06749 (EC 1.2.1.5), encoded by ALDH3B1 or ALDH3A1 or ALDH3B2 or ALDH1A3. PMID 17379813, 18621017. Closed in the default model.
- noradrenaline + SAM => H+ + normetanephrine + SAH in the cytosol. MAR06750 (EC 2.1.1.6), encoded by COMT or LRRC51 or TOMT.
- H2O + normetanephrine + O2 => 3-methoxy-4-hydroxyphenylglycolaldehyde + H+ + H2O2 + NH3 in the cytosol. MAR06751 (EC 1.4.3.4), encoded by MAOB or MAOA. Closed in the default model.
- H2O + noradrenaline + O2 => 3,4-dihydroxymandelaldehyde + H+ + H2O2 + NH3 in the cytosol. MAR06752 (EC 1.4.3.4), encoded by MAOB or MAOA.
- dopamine + H2O + O2 => 3,4-dihydroxyphenylacetaldehyde + H+ + H2O2 + NH3 in the cytosol. MAR06758 (EC 1.4.3.4, 1.4.3.6, 1.4.3.21, 1.4.3.22), encoded by AOC1 or MAOB or AOC3 or AOC2 or MAOA.
- 3,4-dihydroxyphenylacetaldehyde + H2O + NAD+ => 3,4-dihydroxyphenylacetate + 2 H+ + NADH in the cytosol. MAR06760 (EC 1.2.1.5), encoded by ALDH3B1 or ALDH3A1 or ALDH3B2 or ALDH1A3. Closed in the default model.
- 3,4-dihydroxyphenylacetate + SAM => H+ + homovanillate + SAH in the cytosol. MAR06762 (EC 2.1.1.6), encoded by COMT or LRRC51 or TOMT.
- 3,4-dihydroxyphenylacetaldehyde + H2O + NADP+ => 3,4-dihydroxyphenylacetate + 2 H+ + NADPH in the cytosol. MAR06761 (EC 1.2.1.5), encoded by ALDH3B1 or ALDH3A1 or ALDH3B2 or ALDH1A3. Closed in the default model.
- dopamine + SAM => 3-methoxytyramine + H+ + SAH in the cytosol. MAR06763 (EC 2.1.1.6), encoded by COMT or LRRC51 or TOMT.
- 3-methoxytyramine + H2O + O2 => 3-methoxy-4-hydroxyphenylacetaldehyde + H+ + H2O2 + NH3 in the cytosol. MAR06764 (EC 1.4.3.4), encoded by MAOB or MAOA. Closed in the default model.
- 3-methoxy-4-hydroxyphenylacetaldehyde + H2O + NAD+ => 2 H+ + homovanillate + NADH in the cytosol. MAR06766 (EC 1.2.1.5), encoded by ALDH3B1 or ALDH3A1 or ALDH3B2 or ALDH1A3. PMID 17379813, 18621017. Closed in the default model.
- 3-methoxy-4-hydroxyphenylacetaldehyde + H2O + NADP+ => 2 H+ + homovanillate + NADPH in the cytosol. MAR06767 (EC 1.2.1.5), encoded by ALDH3B1 or ALDH3A1 or ALDH3B2 or ALDH1A3. PMID 1898068. Closed in the default model.
- 3-methoxytyramine + acetaldehyde => H2O + N-methylsalsolinol in the cytosol. MAR06765, no gene assigned. PMID 8891913, 10556560, 8891913, 8891913, 10556560, 10556560. Closed in the default model.
- dopamine + H2O2 => dopamine-O-quinone + 2 H2O in the cytosol. MAR06808 (EC 1.11.1.7), encoded by PRDX6 or EPX or PXDN or PXDNL or LPO. PMID 9164836. Closed in the default model.
- dopamine-O-quinone + H2O2 => dopaminochrome + H+ + 2 H2O in the cytosol. MAR06813 (EC 1.11.1.7, 1.11.1.8, 1.11.2.2), encoded by MPO or TPO or PRDX6 or EPX or LPO. Closed in the default model.
- dopaminochrome + H+ + NADPH <=> leukoaminochrome + NADP+ in the cytosol. MAR06817 (EC 1.6.5.5), encoded by CRYZ. PMID 9164836.
- 2 H+ + O2 + tyrosine => H2O + L-dopa in the cytosol. MAR06729 (EC 1.14.18.1), encoded by TYR. Closed in the default model.
- AKG + tyrosine => 4-hydroxyphenylpyruvate + glutamate in the cytosol. MAR06768 (EC 2.6.1.1, 2.6.1.5, 2.6.1.57), encoded by GOT1 or GOT2 or TAT. PMID 15865, 3207426, 4396841, 7719646, 7999802. Closed in the default model.
- 4-hydroxyphenylpyruvate + O2 => CO2 + homogentisate in the cytosol. MAR06772 (EC 1.13.11.27), encoded by HPD. PMID 2014797, 3037254, 4627454. Closed in the default model.
- homogentisate + O2 => 4-maleylacetoacetate + H+ in the cytosol. MAR06774 (EC 1.13.11.5), encoded by HGD. PMID 7705358, 9244427.
- 4-maleylacetoacetate => fumarylacetoacetate in the cytosol. MAR06776 (EC 5.2.1.2), encoded by GSTZ1.
- fumarylacetoacetate + H2O => acetoacetate + fumarate + H+ in the cytosol. MAR06778 (EC 3.7.1.2), encoded by FAH. PMID 8364576.
- 4-hydroxyphenylpyruvate + H+ + NADH => 4-hydroxyphenyllactate + NAD+ in the cytosol. MAR06782 (EC 1.1.1.222, 1.1.1.237), no gene assigned.
- 4-hydroxyphenyllactate => 4-coumarate + H2O in the cytosol. MAR06783, no gene assigned. Closed in the default model.
- 4-coumarate + ATP + CoA => 4-coumaroyl-CoA + AMP + PPi in the cytosol. MAR06784 (EC 6.2.1.12), no gene assigned.
- 4-coumaroyl-CoA + CoA + H2O + NAD+ => 4-hydroxybenzoyl-CoA + acetyl-CoA + H+ + NADH in the cytosol. MAR06785, no gene assigned.
- 4-hydroxybenzoyl-CoA + H2O => 4-hydroxybenzoate + CoA + H+ in the cytosol. MAR06786 (EC 3.1.2.23), no gene assigned.
- 4-hydroxy-2-quinolinecarboxylic acid + glutamate + H2O <=> AKG + kynurenine in the cytosol. MAR04222 (EC 2.6.1.7), encoded by AADAT or KYAT3 or KYAT1. PMID 10756023, 10756023.
- 3-hydroxy-L-kynurenine + AKG => 4-(2-amino-3-hydroxyphenyl)-2,4-dioxobutanoate + glutamate in the cytosol. MAR04244 (EC 2.6.1.7), encoded by AADAT or KYAT3 or KYAT1. PMID 1017797. Closed in the default model.
- 4-(2-amino-3-hydroxyphenyl)-2,4-dioxobutanoate => H2O + xanthurenate in the cytosol. MAR04245, no gene assigned. PMID 18124509, 6027578. Closed in the default model.
- 3-hydroxy-L-kynurenine + AKG <=> glutamate + H2O + xanthurenate in the cytosol. MAR04246 (EC 2.6.1.7), encoded by AADAT or KYAT3 or KYAT1. PMID 10559215, 8908429.
- AKG + phenylalanine => glutamate + phenylpyruvate in the cytosol. MAR06725 (EC 2.6.1.1, 2.6.1.5, 2.6.1.57), encoded by GOT1 or GOT2 or TAT. Closed in the default model.
- O2 + phenylpyruvate => 2-hydroxyphenylacetate + CO2 in the cytosol. MAR06726 (EC 1.13.11.27), encoded by HPD.
- 3-hydroxy-L-kynurenine + H2O + NADP+ <=> H+ + kynurenine + NADPH + O2 in the cytosol. MAR04220 (EC 1.14.13.9), encoded by KMO.
- H2O + kynurenine => alanine + anthranilate + H+ in the cytosol. MAR04224 (EC 3.7.1.3), encoded by KYNU. PMID 12850267, 2243296, 2732805, 377059, 501446, 6027578, 6466295.
- 2 H+ + kynurenine + UDP-glucuronate => 3-hydroxykynurenine-O-beta-D-glucoside + UDP in the cytosol. MAR06720, no gene assigned.
- 3-hydroxykynurenine-O-beta-D-glucoside + NADH => 4-(2-amino-3-hydroxyphenyl)-4-oxobutanoic acid-O-glucoside + NAD+ + NH3 in the cytosol. MAR06721 (EC 3.5.4.-), no gene assigned. PMID 10409626.
- H2O + O2 + tyrosine => 4-hydroxyphenylpyruvate + H+ + H2O2 + NH3 in the cytosol. MAR06770 (EC 1.4.3.2), encoded by IL4I1. PMID 15865, 3207426, 4396841, 7719646, 7999802.
- H+ + tyrosine => CO2 + tyramine in the cytosol. MAR06787 (EC 4.1.1.28), encoded by DDC.
- H2O + O2 + tyramine => 4-hydroxyphenylacetaldehyde + H+ + H2O2 + NH3 in the cytosol. MAR06789 (EC 1.4.3.4, 1.4.3.21), encoded by AOC1 or MAOB or AOC3 or AOC2 or MAOA.
- 4-hydroxyphenylacetaldehyde + H2O + NAD+ => 4-hydroxyphenylacetate + 2 H+ + NADH in the cytosol. MAR06790 (EC 1.2.1.5), encoded by ALDH3B1 or ALDH3A1 or ALDH3B2 or ALDH1A3. Closed in the default model.
- 4-hydroxyphenylacetaldehyde + H2O + NADP+ => 4-hydroxyphenylacetate + 2 H+ + NADPH in the cytosol. MAR06791 (EC 1.2.1.5), encoded by ALDH3B1 or ALDH3A1 or ALDH3B2 or ALDH1A3.
- O2 + tyrosine => H2O + L-dopaquinone in the cytosol. MAR06874 (EC 1.14.18.1), encoded by TYR. Closed in the default model.
- 2-carboxy-2,3-dihydro-5,6-dihydroxyindole + L-dopaquinone => L-dopa + L-dopachrome in the cytosol. MAR06876, no gene assigned. PMID 11744399. Closed in the default model.
- L-dopachrome => 5,6-dihydroxyindole-2-carboxylate in the cytosol. MAR06888 (EC 5.3.3.12), encoded by DCT. Closed in the default model.
- O2 + tryptophan => L-formylkynurenine in the cytosol. MAR04214 (EC 1.13.11.11, 1.13.11.52), encoded by IDO1 or TDO2 or IDO2. PMID 10564724, 446865, 7514170.
- H2O + L-formylkynurenine => formate + H+ + kynurenine in the cytosol. MAR04216 (EC 3.5.1.49, 3.5.1.9), encoded by AFMID. Closed in the default model.
- H2O + L-formylkynurenine => alanine + formylanthranilate + H+ in the cytosol. MAR04218 (EC 3.7.1.3), encoded by KYNU. PMID 11354681, 162555, 17334708, 1772066.
- formylanthranilate + H2O => anthranilate + formate + H+ in the cytosol. MAR04219 (EC 3.5.1.9), encoded by AFMID. PMID 4140137, 4190298.
- 3-hydroxy-L-kynurenine + H2O => 3-hydroxyanthranilate + alanine in the cytosol. MAR04225 (EC 3.7.1.3), encoded by KYNU.
- 2-amino-3-carboxymuconate semialdehyde + H+ => 2-aminomuconate semialdehyde + CO2 in the cytosol. MAR04231 (EC 4.1.1.45), encoded by ACMSD. PMID 12140278.
- 2-aminomuconate semialdehyde <=> H+ + H2O + picolinic acid in the cytosol. MAR04232, no gene assigned. PMID 9291104.
- 2-aminomuconate semialdehyde + H2O + NAD+ => 2-aminomuconate + 2 H+ + NADH in the cytosol. MAR04233 (EC 1.2.1.32), no gene assigned. Closed in the default model.
- 2-aminomuconate + H2O + NADPH => 2-oxoadipate + NADP+ + NH3 in the cytosol. MAR04235 (EC 1.5.1.-), no gene assigned. Closed in the default model.
- glutaryl-CoA + H+ + ubiquinone => CO2 + crotonyl-CoA + ubiquinol in the mitochondria. MAR04242 (EC 1.3.8.6), encoded by GCDH. PMID 3081514.
- FAD + glutaryl-CoA + H+ => CO2 + crotonyl-CoA + FADH2 in the mitochondria. MAR04243 (EC 1.3.8.6), encoded by GCDH.
- H+ + tryptophan => CO2 + tryptamine in the cytosol. MAR06707 (EC 4.1.1.28), encoded by DDC.
- H2O + O2 + tryptamine => H+ + H2O2 + indole-3-acetaldehyde + NH3 in the cytosol. MAR06713 (EC 1.4.3.4, 1.4.3.22), encoded by AOC1 or MAOB or MAOA.
- H2O + indole-3-acetaldehyde + NAD+ => 2 H+ + indoleacetate + NADH in the cytosol. MAR06714 (EC 1.2.1.3), encoded by ALDH3A2 or ALDH2 or ALDH1B1 or ALDH9A1 or ALDH7A1.
- 5-hydroxy-L-tryptophan + O2 => 5-hydroxy-N-formylkynurenine in the cytosol. MAR06716 (EC 1.13.11.52), encoded by IDO1 or IDO2.
- 5-hydroxy-N-formylkynurenine + H2O => 5-hydroxykynurenine + formate + H+ in the cytosol. MAR06717 (EC 3.5.1.9), encoded by AFMID.
- 5-hydroxykynurenine + H+ => 5-hydroxykynurenamine + CO2 in the cytosol. MAR06718 (EC 4.1.1.28), encoded by DDC.
- 5-hydroxykynurenamine + O2 => 4,6-dihydroxyquinoline + H+ + H2O2 + NH3 in the cytosol. MAR06719 (EC 1.4.3.4), encoded by MAOB or MAOA.
- H2O + salsolinol => acetaldehyde + dopamine in the cytosol. MAR06734, no gene assigned. PMID 8891913, 10556560, 8891913, 10556560, 8891913, 10556560. Closed in the default model.
- salsolinol + SAM => H+ + N-methylsalsolinol + SAH in the cytosol. MAR06736 (EC 2.1.1.6), encoded by COMT or LRRC51 or TOMT. PMID 10556560, 8891913, 10556560, 8891913, 10556560, 8891913, 10556560, 8891913.
- salsolinol-1-carboxylate => 1,2-dehydrosalsolinol + CO2 + 2 H+ in the cytosol. MAR06740 (EC 4.1.1.28), encoded by DDC. PMID 10556560, 8891913, 10556560, 8891913, 10556560, 8891913, 10556560, 8891913.
- 6,7-dihydroxy-1,2,3,4-tetrahydroisoquinoline + H2O => dopamine + formaldehyde in the cytosol. MAR06807, no gene assigned. PMID 8891913. Closed in the default model.
- 5-S-glutathionyl-dopamine => dopamine-O-quinone + GSH in the cytosol. MAR06811 (EC 2.5.1.18), encoded by MGST1 or GSTO2 or GSTP1 or MGST2 or GSTT2 or GSTZ1 or GSTT2B or GSTM1 or GSTM5 or GSTM3 or MGST3 or GSTO1 or HPGDS or GSTM4 or GSTA4 or GSTA3 or GSTA5 or GSTK1 or GSTM2 or GSTA1 or GSTA2. PMID 9164836, 10903891. Closed in the default model.
- 3,5-diiodo-L-thyronine + NADPH <=> 3-monoiodo-L-thyronine + iodide + NADP+ in the endoplasmic reticulum. MAR06849 (EC 1.97.1.10), encoded by DIO2 or DIO1.
- 3,5-diiodo-L-thyronine + iodide + NADP+ <=> NADPH + triiodothyronine in the endoplasmic reticulum. MAR06841 (EC 1.97.1.10), encoded by DIO2 or DIO1.
- 2-carboxy-2,3-dihydro-5,6-dihydroxyindole + H+ => L-dopaquinone in the cytosol. MAR06875, no gene assigned. PMID 11744399. Closed in the default model.
- 5-S-cysteinyldopa => cysteine + L-dopaquinone in the cytosol. MAR06877, no gene assigned. PMID 8931873, 8819121, 8819121, 8931873, 8819121, 8931873. Closed in the default model.
- 5-S-glutathionyl-L-dopa => GSH + L-dopaquinone in the cytosol. MAR06883 (EC 2.5.1.18), encoded by MGST1 or GSTO2 or GSTP1 or MGST2 or GSTT2 or GSTZ1 or GSTT2B or GSTM1 or GSTM5 or GSTM3 or MGST3 or GSTO1 or HPGDS or GSTM4 or GSTA4 or GSTA3 or GSTA5 or GSTK1 or GSTM2 or GSTA1 or GSTA2. PMID 10903891, 10903891, 10903891, 10903891. Closed in the default model.
- O2 + phenylalanine => 2-phenylacetamide + CO2 + H2O in the cytosol. MAR07628 (EC 1.11.1.7), encoded by PRDX6 or EPX or PXDN or PXDNL or LPO. Closed in the default model.
- 2-phenylacetamide + H2O => H+ + NH3 + phenylacetate in the cytosol. MAR07756 (EC 3.5.1.4), encoded by FAAH2. Closed in the default model.
- ATP + CoA + phenylacetate => AMP + phenylacetyl-CoA + PPi in the cytosol. MAR08794, no gene assigned.
- glutamine + phenylacetyl-CoA => CoA + phenylacetylglutamine in the cytosol. MAR08795, no gene assigned.
- glycine + phenylacetyl-CoA => CoA + H+ + phenylacetylglycine in the cytosol. MAR08796 (EC 2.3.1.13), encoded by GLYAT. Closed in the default model.
- O2 + phenylalanine + tetrahydrobiopterin => 4alpha-hydroxytetrahydrobiopterin + tyrosine in the cytosol. MAR08539 (EC 1.14.16.1), encoded by PAH. Closed in the default model.
- 3,3-diiodo-L-thyronine + iodide + NADP+ => NADPH + triiodothyronine in the cytosol. MAR06826 (EC 1.97.1.10, 1.97.1.11), encoded by DIO3 or DIO2 or DIO1. Closed in the default model.
- iodide + NADP+ + triiodothyronine <=> NADPH + thyroxine in the cytosol. MAR06854 (EC 1.97.1.10), encoded by DIO2 or DIO1.
- 3,3-diiodo-L-thyronine + PAPS => 3,3-diiodo-L-thyronine-4-O-sulfate + H+ + PAP in the cytosol. MAR06829 (EC 2.8.2.-), encoded by NDST1 or UST or CHST10 or CHST8 or SULT4A1 or CHST5 or HS6ST1 or NDST4 or CHST4 or CHST7 or HS2ST1 or CHST9 or GAL3ST2 or NDST3 or NDST2 or HS6ST2 or SULT1B1 or CHST2 or GAL3ST3 or CHST6 or HS6ST3 or GAL3ST4 or SULT1C4 or SULT1C2. PMID 10199779, 9463486, 8767510, 11397879, 12039030.
- 3,3-diiodo-L-thyronine-4-O-sulfate + H2O => 3,3-diiodo-L-thyronine + H+ + sulfate in the cytosol. MAR06831 (EC 3.1.6.2), encoded by STS. PMID 8767510, 2765556, 7263841, 11861502, 3988241.
- 3,3-diiodo-L-thyronine + iodide + NADP+ => NADPH + reverse triiodthyronine in the cytosol. MAR06834 (EC 1.97.1.10), encoded by DIO2 or DIO1. Closed in the default model.
- PAPS + reverse triiodthyronine => 3,5,3-triiodothyronine-4-sulfate + H+ + PAP in the cytosol. MAR06838 (EC 2.8.2.-), encoded by SULT1B1 or SULT1C2. PMID 10199779, 9463486, 8767510, 11397879, 12039030.
- 3,5,3-triiodothyronine-4-sulfate + H2O => H+ + reverse triiodthyronine + sulfate in the cytosol. MAR06839 (EC 3.1.6.2), encoded by STS. PMID 3988241, 8767510, 2765556, 7263841, 11861502.
- 3,5-diiodo-L-thyronine + PAPS => 3,5-diiodo-L-thyronine-4-O-sulfate + H+ + PAP in the cytosol. MAR06844 (EC 2.8.2.-), encoded by SULT1B1 or SULT1C2. PMID 10199779, 9463486, 8767510, 11397879, 12039030.
- 3,5-diiodo-L-thyronine-4-O-sulfate + H2O => 3,5-diiodo-L-thyronine + H+ + sulfate in the cytosol. MAR06845 (EC 3.1.6.2), encoded by STS. PMID 3988241, 8767510, 2765556, 7263841, 11861502.
- 3-monoiodo-L-thyronine + PAPS => 3-monoiodo-L-thyronine-4-O-sulfate + H+ + PAP in the cytosol. MAR06850 (EC 2.8.2.-), encoded by SULT1B1 or SULT1C2. PMID 10199779, 9463486, 8767510, 11397879, 12039030.
- 3-monoiodo-L-thyronine-4-O-sulfate + H2O => 3-monoiodo-L-thyronine + H+ + sulfate in the cytosol. MAR06851 (EC 3.1.6.2), encoded by STS. PMID 3988241, 8767510, 2765556, 7263841, 11861502.